A KEGG organism pathway
Organism: Hydrogenophaga sp. ANAO-22 (Prokaryotes > Bacteria > Betaproteobacteria > Hydrogenophaga)
Projected from a reference pathway through KEGG orthologs, so not all of it need apply to this organism.

Reaction sequence 1:
1) L-Glutamate => gamma-L-Glutamyl-L-cysteine. ATP + L-Glutamate + L-Cysteine <=> ADP + Orthophosphate + gamma-L-Glutamyl-L-cysteine (R00894, EC 6.3.2.2). Catalysed by glutamate---cysteine ligase: gshA (ABSY19_16035), gshA (ABSY19_23005); glutamate---cysteine ligase / carboxylate-amine ligase: ABSY19_17610.
2) gamma-L-Glutamyl-L-cysteine => Glutathione. ATP + gamma-L-Glutamyl-L-cysteine + Glycine <=> ADP + Orthophosphate + Glutathione (R00497, EC 6.3.2.3). Catalysed by glutathione synthase: gshB (ABSY19_16060).

Further reactions:
- 5-Oxoproline => L-Glutamate. ATP + 5-Oxoproline + 2 H2O <=> ADP + Orthophosphate + L-Glutamate (R00251, EC 3.5.2.9). Catalysed by 5-oxoprolinase (ATP-hydrolysing): ABSY19_03545.
- NADPH + Glutathione disulfide => NADP+ + Glutathione. 2 Glutathione + NADP+ <=> Glutathione disulfide + NADPH + H+ (R00115, EC 1.8.1.7). Catalysed by glutathione reductase (NADPH): gorA (ABSY19_17680).
- Glutathione => Glutathione disulfide. Hydrogen peroxide + 2 Glutathione <=> Glutathione disulfide + 2 H2O (R00274, EC 1.11.1.9). Catalysed by glutathione peroxidase: ABSY19_13170, ABSY19_15395.
- Glutathione => Cys-Gly + L-Glutamate. Glutathione + H2O <=> Cys-Gly + L-Glutamate (R00494, EC 3.4.19.13). Catalysed by gamma-glutamyltranspeptidase / glutathione hydrolase: ABSY19_02970, ABSY19_24735.
- Cys-Gly => Glycine + L-Cysteine. Cys-Gly + H2O <=> L-Cysteine + Glycine (R00899, EC 3.4.11.1, 3.4.11.2). Catalysed by leucyl aminopeptidase: ABSY19_27220; aminopeptidase N: pepN (ABSY19_06460).
- Glutathione + L-Amino acid => (5-L-Glutamyl)-L-amino acid + Cys-Gly. Glutathione + L-Amino acid <=> Cys-Gly + (5-L-Glutamyl)-L-amino acid (R01262, EC 2.3.2.2). Catalysed by gamma-glutamyltranspeptidase / glutathione hydrolase: ABSY19_02970, ABSY19_24735.
- RX + Glutathione => R-S-Glutathione. RX + Glutathione <=> Halide + R-S-Glutathione (R03522, EC 2.5.1.18). Catalysed by glutathione S-transferase: ABSY19_02585, ABSY19_03280, ABSY19_10430, ABSY19_11050, ABSY19_11430, ABSY19_12660, gstA (ABSY19_13905), ABSY19_15235, ABSY19_17690, ABSY19_19225, ABSY19_23600, ABSY19_24400.
- R-S-Glutathione => R-S-Cysteinylglycine + L-Glutamate. R-S-Glutathione + H2O <=> R-S-Cysteinylglycine + L-Glutamate (R03916, EC 2.3.2.2). Catalysed by gamma-glutamyltranspeptidase / glutathione hydrolase: ABSY19_02970, ABSY19_24735.
- R-S-Cysteinylglycine => S-Substituted L-cysteine + Glycine. R-S-Cysteinylglycine + H2O <=> S-Substituted L-cysteine + Glycine (R04951, EC 3.4.11.1, 3.4.11.2). Catalysed by leucyl aminopeptidase: ABSY19_27220; aminopeptidase N: pepN.
- Glutathione <=> Cys-Gly + 5-Oxoproline (R11861, EC 4.3.2.7). Catalysed by glutathione-specific gamma-glutamylcyclotransferase: ABSY19_22660.
- Glutathione => Glutathione disulfide. 2 Glutathione + ROOH <=> Glutathione disulfide + H2O + ROH (R12578, EC 1.11.1.27). Catalysed by glutaredoxin/glutathione-dependent peroxiredoxin: ABSY19_12540.
- NADP+ => NADPH. Isocitrate + NADP+ <=> 2-Oxoglutarate + CO2 + NADPH + H+ (R00267, EC 1.1.1.42). Catalysed by isocitrate dehydrogenase: icd (ABSY19_27785).
- NADP+ => NADPH. beta-D-Glucose 6-phosphate + NADP+ <=> D-Glucono-1,5-lactone 6-phosphate + NADPH + H+ (R02736, EC 1.1.1.363, 1.1.1.49). Catalysed by glucose-6-phosphate 1-dehydrogenase: zwf (ABSY19_04285).

Other genes on the map:
- ABSY19_15350

This pathway is Glutathione metabolism - Hydrogenophaga sp. ANAO-22.
KEGG pathway hyda00480
Class: Metabolism > Metabolism of other amino acids

Modules complete in this genome:
- Glutathione biosynthesis, glutamate => glutathione (M00118)
